Heme synthesis in Klebsiella sp M5al
Subsystem of AGORA2 Klebsiella sp M5al, a genome-scale metabolic model of Klebsiella sp M5al, version 2.01. It holds 9 reactions and 8 genes.
Reactions are grouped by the subsystem they have in other AGORA2 strains.

1. Ferrochelatase, Cytosol
   Fe2+ + Protoporphyrin => 2 H+ + Protoheme  (cytoplasm)
   Genes: Klebsiella_sp_M5al__.RAST.CDS.1337

2. Heme O synthase, EC 2.5.1.-
   Farnesyl diphosphate + H2O + Protoheme => Heme O + Diphosphate  (cytoplasm)
   Genes: Klebsiella_sp_M5al__.RAST.CDS.1263

3. glutamate-1-semialdehyde aminotransferase, EC 5.4.3.8
   L-Glutamate 1-semialdehyde <=> 5-Amino-4-oxopentanoate  (cytoplasm)
   Genes: Klebsiella_sp_M5al__.RAST.CDS.1001

4. Porphobilinogen Synthase, EC 4.2.1.24
   2 5-Amino-4-oxopentanoate => 2 H2O + H+ + Porphobilinogen  (cytoplasm)
   Genes: Klebsiella_sp_M5al__.RAST.CDS.1186

5. Hydroxymethylbilane Synthase, EC 2.5.1.61, 4.3.1.8
   H2O + 4 Porphobilinogen => Hydroxymethylbilane + 4 Ammonium  (cytoplasm)
   Genes: Klebsiella_sp_M5al__.RAST.CDS.220

6. Uroporphyrinogen-Iii Synthase, EC 4.2.1.75
   Hydroxymethylbilane => H2O + Uroporphyrinogen III  (cytoplasm)
   Genes: Klebsiella_sp_M5al__.RAST.CDS.219

7. Uroporphyrinogen Decarboxylase (Uroporphyrinogen Iii), EC 4.1.1.37
   4 H+ + Uroporphyrinogen III => 4 CO2 + Coproporphyrinogen III  (cytoplasm)
   Genes: Klebsiella_sp_M5al__.RAST.CDS.289

8. Coproporphyrinogen Oxidase (O2 Required), EC 1.3.3.3
   Coproporphyrinogen III + 2 H+ + O2 => 2 CO2 + 2 H2O + Protoporphyrinogen IX  (cytoplasm)
   Genes: Klebsiella_sp_M5al__.RAST.CDS.4159

9. uroporphyrinogen decarboxylase (uroporphyrinogen I), EC 4.1.1.37
   UroporphyrinogenI + 4 H+ => 4 CO2 + Coproporphyrinogen I  (cytoplasm)
   Genes: Klebsiella_sp_M5al__.RAST.CDS.289